Arginine and proline metabolism in an organism or community that the file does not name
Subsystem of AAA278O22 (joshamilton/Hamilton_acI_2017), a genome-scale metabolic model of an organism or community that the file does not name. It holds 17 reactions and 16 genes.
The model file names no subsystems; reactions are grouped by the subsystem or pathway that their identifiers have in BiGG, VMH, KEGG or MetaCyc, so a group may be only a fragment of its pathway.

reaction | equation | compartment | EC | gene rule | PMID
rxn01637_c: N2-Acetyl-L-ornithine:2-oxoglutarate aminotransferase | N-Acetylornithine <-> 2-Acetamido-5-oxopentanoate | cytosol | 2.6.1.11 | AAA278O22_CDS_1980 | -
rxn09188_c: Proline dehydrogenase | L-Proline <-> 1-Pyrroline-5-carboxylate | cytosol | 1.5.99.8 | AAA278O22_CDS_199 or AAA278O22_CDS_1346 | -
rxn02071_c: D-Proline:oxygen oxidoreductase (deaminating) | D-Proline -> 1-Pyrroline-2-carboxylate | cytosol | 1.4.3.3 | AAA278O22_CDS_2111 | -
rxn01635_c: 1-Pyrroline-4-hydroxy-2-carboxylate aminohydrolase (decyclizing) | 2,5-Dioxopentanoate -> 1-Pyrroline-4-hydroxy-2-carboxylate | cytosol | 3.5.4.22 | AAA278O22_CDS_2114 | -
rxn01459_c: 4-Aminobutyraldehyde:NAD+ oxidoreductase | 4-Aminobutanal -> GABA | cytosol | 1.2.1.3 | AAA278O22_CDS_1228 or AAA278O22_CDS_1258 or AAA278O22_CDS_1748 | -
rxn02360_c: trans-4-Hydroxy-L-proline 2-epimerase | trans-4-Hydroxy-L-proline <-> cis-4-Hydroxy-D-proline | cytosol | 5.1.1.8 | AAA278O22_CDS_2115 | -
rxn02946_c: cis-4-Hydroxy-D-proline:oxygen oxidoreductase (deaminating) | cis-4-Hydroxy-D-proline -> 1-Pyrroline-4-hydroxy-2-carboxylate | cytosol | 1.4.3.3 | AAA278O22_CDS_2111 | -
rxn01851_c: 4-aminobutanal:NAD+ 1-oxidoreductase | 4-Aminobutanal -> GABA | cytosol | 1.2.1.-, 1.2.1.19, 1.2.1.3 | AAA278O22_CDS_1536 or (AAA278O22_CDS_1228 or AAA278O22_CDS_1258 or AAA278O22_CDS_1748) | -
rxn02359_c: trans-4-Hydroxy-L-proline:NAD+ oxidoreductase | trans-4-Hydroxy-L-proline <-> 3-Hydroxy-L-1-pyrroline-5-carboxylate | cytosol | 1.5.-.- | AAA278O22_CDS_199 or AAA278O22_CDS_1346 | -
rxn00183_c: L-Glutamate 5-semialdehyde:NAD+ oxidoreductase | L-Glutamate5-semialdehyde -> L-Glutamate | cytosol | 1.2.1.88, 1.5.1.12 | AAA278O22_CDS_199 or AAA278O22_CDS_1346 | -
rxn00179_c: ATP:L-glutamate 5-phosphotransferase | L-Glutamate <-> L-Glutamyl 5-phosphate | cytosol | 2.7.2.11 | AAA278O22_CDS_1559 | -
rxn02373_c: L-Glutamate-5-semialdehyde:NADP+ 5-oxidoreductase (phosphorylationg) | L-Glutamyl 5-phosphate -> L-Glutamate5-semialdehyde | cytosol | 1.2.1.41 | AAA278O22_CDS_1558 | -
rxn00192_c: Acetyl-CoA:L-glutamate N-acetyltransferase | L-Glutamate -> N-Acetyl-L-glutamate | cytosol | 2.3.1.1 | AAA278O22_CDS_1978 | -
rxn01636_c: N2-Acetyl-L-ornithine:L-glutamate N-acetyltransferase | L-Glutamate + N-Acetylornithine <-> Ornithine + N-Acetyl-L-glutamate | cytosol | 2.3.1.35 | AAA278O22_CDS_1978 | -
rxn01019_c: Carbamoyl-phosphate:L-ornithine carbamoyltransferase | Ornithine + Carbamoylphosphate -> Citrulline | cytosol | 2.1.3.3 | AAA278O22_CDS_1317 | -
rxn01917_c: ATP:N-acetyl-L-glutamate 5-phosphotransferase | N-Acetyl-L-glutamate <-> n-acetylglutamyl-phosphate | cytosol | 2.7.2.8 | AAA278O22_CDS_1979 | -
rxn02465_c: N-Acetyl-L-glutamate-5-semialdehyde:NADP+ 5-oxidoreductase | n-acetylglutamyl-phosphate -> 2-Acetamido-5-oxopentanoate | cytosol | 1.2.1.38 | AAA278O22_CDS_1977 | -